menaquinol-8 biosynthesis in an organism or community that the file does not name
Subsystem of output (mishakula-group/BioEMMA_article), a genome-scale metabolic model of an organism or community that the file does not name. It holds 3 reactions and 1 gene.

reaction | equation | compartment | EC | gene rule | PMID
rxn04674_c0: rxn04674 | S-Adenosyl-L-methionine + Demethylphylloquinone => H+ + S-Adenosyl-homocysteine + Vitamin K1 | cytosol | 2.1.1.163 | GJPNBCKF_03113 | -
rxn08130_c0: S-adenosylmethione:2-demthylmenaquinole methyltransferase (menaquinone 8) | S-Adenosyl-L-methionine + 2-Demethylmenaquinol 8 => H+ + S-Adenosyl-homocysteine + Menaquinol 8 | cytosol | 2.1.1.163 | GJPNBCKF_03113 | -
rxn25456_c0: RXN-9220 | S-Adenosyl-L-methionine + 2-[(2E,6E,10E,14E,18E)-3,7,11,15,19,23-hexamethyltetracosa-2,6,10,14,18,22-hexaen-1-yl]naphthalene-1,4-diol => H+ + S-Adenosyl-homocysteine + Menaquinol6 | cytosol | 2.1.1.163 | GJPNBCKF_03113 | -